Fatty acid biosynthesis in Vibrio breoganii
Subsystem of KBase model GCF_001677275.1, a genome-scale metabolic model of Vibrio breoganii. It holds 21 reactions and 14 genes.
The model file names no subsystems; reactions are grouped by the subsystem or pathway that their identifiers have in BiGG, VMH, KEGG or MetaCyc, so a group may be only a fragment of its pathway.

1. biotin-carboxyl-carrier-protein:carbon-dioxide ligase (ADP-forming) (rxn06672_c0), EC 6.3.4.14
   ATP + H2CO3 + Holo-[carboxylase] <-> ADP + Phosphate + H+ + Carboxybiotin-carboxyl-carrier protein  (cytosol)
   Genes: A6E01_RS12235 and A6E01_RS12230 and A6E01_RS12475
   KEGG R04385

2. [Acyl-carrier-protein] acetyltransferase (rxn05458_c0)
   CoA + H+ + hexadecanoyl-acp <-> Palmitoyl-CoA + ACP  (cytosol)
   Genes: A6E01_RS08845

3. Malonyl-CoA:[acyl-carrier-protein] S-malonyltransferase (rxn05465_c0), EC 2.3.1.39, 2.3.1.85, 2.3.1.86
   H+ + Malonyl-CoA + ACP <-> CoA + Malonyl-acyl-carrierprotein-  (cytosol)
   Genes: A6E01_RS08845
   KEGG R01626

4. butyryl-[acyl-carrier protein]:malonyl-[acyl-carrier-protein] C-acyltransferase (decarboxylating) (rxn05346_c0), EC 2.3.1.179, 2.3.1.180, 2.3.1.41
   Butyryl-ACP + Malonyl-acyl-carrierprotein- -> CO2 + 3-Oxohexanoyl-[acp] + ACP  (cytosol)
   Genes: (A6E01_RS16045 and A6E01_RS08830 and A6E01_RS08850) or A6E01_RS08505
   KEGG R04952

5. (3R)-3-Hydroxyhexanoyl-[acyl-carrier-protein]:NADP+ oxidoreductase (rxn05337_c0), EC 1.1.1.100, 2.3.1.85, 2.3.1.86
   NADP + D-3-Hydroxyhexanoyl-[acp] <-> NADPH + 3-Oxohexanoyl-[acp]  (cytosol)
   Genes: A6E01_RS08840
   KEGG R04953

6. acetyl-CoA:[acyl-carrier-protein] S-acetyltransferase (rxn05349_c0), EC 2.3.1.179, 2.3.1.180, 2.3.1.38
   Acetyl-CoA + ACP <-> CoA + Acetyl-ACP  (cytosol)
   Genes: A6E01_RS16045 and A6E01_RS08830 and A6E01_RS08850
   KEGG R01624

7. Acyl-[acyl-carrier-protein]:malonyl-[acyl-carrier-protein] C-acyltransferase (decarboxylating) (rxn05347_c0), EC 2.3.1.179, 2.3.1.180, 2.3.1.41
   Malonyl-acyl-carrierprotein- + Acetyl-ACP -> CO2 + Acetoacetyl-ACP + ACP  (cytosol)
   Genes: (A6E01_RS16045 and A6E01_RS08830 and A6E01_RS08850) or A6E01_RS08505
   KEGG R04355

8. (3R)-3-Hydroxybutanoyl-[acyl-carrier protein]:NADP+ oxidoreductase (rxn05339_c0), EC 1.1.1.100, 2.3.1.85, 2.3.1.86
   NADP + (R)-3-Hydroxybutanoyl-[acyl-carrier protein] <-> NADPH + Acetoacetyl-ACP  (cytosol)
   Genes: A6E01_RS08840
   KEGG R04533

9. fatty-acyl-ACP synthase (n-C14:0ACP), mitochondrial (rxn09436_c0)
   H2O + 2 NADP + CO2 + Myristoyl-ACP + ACP -> 2 NADPH + 2 H+ + Dodecanoyl-ACP + Malonyl-acyl-carrierprotein-  (cytosol)

10. dodecanoyl-[acyl-carrier-protein]:malonyl-[acyl-carrier-protein] C-acyltransferase (decarboxylating) (rxn05345_c0), EC 2.3.1.179, 2.3.1.180, 2.3.1.41
   Dodecanoyl-ACP + Malonyl-acyl-carrierprotein- -> CO2 + 3-oxotetradecanoyl-acp + ACP  (cytosol)
   Genes: (A6E01_RS16045 and A6E01_RS08830 and A6E01_RS08850) or A6E01_RS08505
   KEGG R04726

11. (3R)-3-Hydroxytetradecanoyl-[acyl-carrier-protein]:NADP+ oxidoreductase (rxn05342_c0), EC 1.1.1.100, 2.3.1.85, 2.3.1.86
   NADP + HMA <-> NADPH + 3-oxotetradecanoyl-acp  (cytosol)
   Genes: A6E01_RS08840
   KEGG R04566

12. hexanoyl-[acyl-carrier protein]:malonyl-[acyl-carrier-protein] C-acyltransferase (decarboxylating) (rxn05350_c0), EC 2.3.1.179, 2.3.1.180, 2.3.1.41
   H+ + Hexanoyl-ACP + Malonyl-acyl-carrierprotein- -> CO2 + 3-oxooctanoyl-acp + ACP  (cytosol)
   Genes: (A6E01_RS16045 and A6E01_RS08830 and A6E01_RS08850) or A6E01_RS08505
   KEGG R04957

13. (3R)-3-Hydroxyoctanoyl-[acyl-carrier-protein]:NADP+ oxidoreductase (rxn05341_c0), EC 1.1.1.100, 2.3.1.85, 2.3.1.86
   NADP + (R)-3-Hydroxyoctanoyl-[acyl-carrier protein] <-> NADPH + H+ + 3-oxooctanoyl-acp  (cytosol)
   Genes: A6E01_RS08840
   KEGG R04536

14. Decanoyl-[acyl-carrier protein]:malonyl-[acyl-carrier-protein] C-acyltransferase (decarboxylating) (rxn05348_c0), EC 2.3.1.179, 2.3.1.180, 2.3.1.41
   Decanoyl-ACP + Malonyl-acyl-carrierprotein- -> CO2 + 3-oxododecanoyl-acp + ACP  (cytosol)
   Genes: (A6E01_RS16045 and A6E01_RS08830 and A6E01_RS08850) or A6E01_RS08505
   KEGG R04963

15. (3R)-3-Hydroxydodecanoyl-[acyl-carrier-protein]:NADP+ oxidoreductase (rxn05340_c0), EC 1.1.1.100, 2.3.1.85, 2.3.1.86
   NADP + D-3-Hydroxydodecanoyl-[acp] <-> NADPH + 3-oxododecanoyl-acp  (cytosol)
   Genes: A6E01_RS08840
   KEGG R04964

16. Tetradecanoyl-[acyl-carrier protein]:malonyl-[acyl-carrier-protein] C-acyltransferase (decarboxylating) (rxn05344_c0), EC 2.3.1.179, 2.3.1.180, 2.3.1.41
   Myristoyl-ACP + Malonyl-acyl-carrierprotein- -> CO2 + 3-oxohexadecanoyl-acp + ACP  (cytosol)
   Genes: (A6E01_RS16045 and A6E01_RS08830 and A6E01_RS08850) or A6E01_RS08505
   KEGG R04968

17. (3R)-3-Hydroxypalmitoyl-[acyl-carrier-protein]:NADP+ oxidoreductase (rxn05336_c0), EC 1.1.1.100, 2.3.1.85, 2.3.1.86
   NADP + R-3-hydroxypalmitoyl-acyl-carrierprotein- <-> NADPH + 3-oxohexadecanoyl-acp  (cytosol)
   Genes: A6E01_RS08840
   KEGG R04543

18. Octanoyl-[acyl-carrier protein]:malonyl-[acyl-carrier-protein] C-acyltransferase (decarboxylating) (rxn05343_c0), EC 2.3.1.179, 2.3.1.180, 2.3.1.41
   Octanoyl-ACP + Malonyl-acyl-carrierprotein- -> CO2 + 3-oxodecanoyl-acp + ACP  (cytosol)
   Genes: (A6E01_RS16045 and A6E01_RS08830 and A6E01_RS08850) or A6E01_RS08505
   KEGG R04960

19. (3R)-3-Hydroxydecanoyl-[acyl-carrier-protein]:NADP+ oxidoreductase (rxn05338_c0), EC 1.1.1.100, 2.3.1.85, 2.3.1.86
   NADP + (R)-3-Hydroxydecanoyl-[acyl-carrier protein] <-> NADPH + H+ + 3-oxodecanoyl-acp  (cytosol)
   Genes: A6E01_RS08840
   KEGG R04534

20. fatty-acid--CoA ligase (hexadecenoate), peroxisomal (rxn09450_c0)
   ATP + CoA + hexadecenoate -> PPi + AMP + Hexadecenoyl-CoA  (cytosol)
   Genes: A6E01_RS02845 and A6E01_RS09085 and A6E01_RS15795 and A6E01_RS07845 and A6E01_RS01675

21. Palmitate:CoA ligase (AMP-forming) (rxn00947_c0), EC 6.2.1.3
   ATP + CoA + Palmitate -> PPi + AMP + H+ + Palmitoyl-CoA  (cytosol)
   Genes: A6E01_RS09085 and A6E01_RS02845 and A6E01_RS15795 and A6E01_RS07845 and A6E01_RS01675
   KEGG R01280